Path2Models BMID000000142544: Amino sugar and nucleotide sugar metabolism
Organism: Chlamydia trachomatis serovar E (strain Sweden2)
12 reactions and 17 genes.
The model assigns no subsystems; reactions are grouped by the KEGG pathway of their KEGG reaction, so a group may be only a fragment of its pathway. Arrows are two-way because the pipeline did not curate directions.

1. D-mannose 6-phosphate 1,6-phosphomutase, EC 5.4.2.8
   alpha-D-mannose 1-phosphate(2-) <=> D-mannopyranose 6-phosphate(2-)  (intracellular)
   Genes: SW2_2971

2. Phosphoenolpyruvate:UDP-N-acetyl-D-glucosamine 1-carboxyvinyl-transferase, EC 2.5.1.7
   UDP-N-acetyl-alpha-D-glucosamine(2-) + phosphoenolpyruvate <=> UDP-N-acetyl-3-O-(1-carboxylatovinyl)-alpha-D-glucosamine + phosphate  (intracellular)
   Genes: SW2_4641 or MetaCyc_GJU4_482_MONOMER

3. UDP-N-acetylmuramate:NADP+ oxidoreductase, EC 1.1.1.158
   H(+) + NADH(2-) + UDP-N-acetyl-3-O-(1-carboxylatovinyl)-alpha-D-glucosamine <=> UDP-N-acetyl-alpha-D-muramate + NAD(+)  (intracellular)
   Genes: SW2_8461

4. UDP-N-acetylmuramate:NADP+ oxidoreductase, EC 1.1.1.158
   H(+) + UDP-N-acetyl-3-O-(1-carboxylatovinyl)-alpha-D-glucosamine + NADPH <=> NADP(+) + UDP-N-acetyl-alpha-D-muramate  (intracellular)
   Genes: SW2_8461 or MetaCyc_GJU4_885_MONOMER

5. alpha-D-Glucose 6-phosphate ketol-isomerase, EC 5.3.1.9
   beta-D-fructofuranose 6-phosphate(2-) <=> alpha-D-glucose 6-phosphate(2-)  (intracellular)
   Genes: SW2_3831 or MetaCyc_GJU4_399_MONOMER

6. alpha-D-Glucose 1-phosphate 1,6-phosphomutase, EC 5.4.2.10, 5.4.2.2, 5.4.2.5, 5.4.2.6, 5.4.2.8
   alpha-D-glucose 6-phosphate(2-) <=> alpha-D-glucose 1-phosphate(2-)  (intracellular)
   Genes: MetaCyc_GJU4_309_MONOMER

7. ATP:alpha-D-glucose-1-phosphate adenylyltransferase, EC 2.7.7.27
   H(+) + ATP + alpha-D-glucose 1-phosphate(2-) <=> diphosphate(3-) + ADP-D-glucose  (intracellular)
   Genes: SW2_4981 or MetaCyc_GJU4_519_MONOMER

8. UTP:N-acetyl-alpha-D-glucosamine-1-phosphate uridylyltransferase, EC 2.7.7.23
   H(+) + diphosphate(3-) + UDP-N-acetyl-alpha-D-glucosamine(2-) <=> H(+) + UTP (3-) + N-acetyl-alpha-D-glucosamine 1-phosphate(2-)  (intracellular)
   Genes: SW2_7271 or MetaCyc_GJU4_756_MONOMER

9. Acetyl-CoA:D-glucosamine-1-phosphate N-acetyltransferase, EC 2.3.1.157
   H(+) + CoA + N-acetyl-alpha-D-glucosamine 1-phosphate(2-) <=> acetyl-CoA(4-) + alpha-D-glucosamine 1-phosphate(1-)  (intracellular)
   Genes: MetaCyc_GJU4_662_MONOMER

10. D-Glucosamine 1-phosphate 1,6-phosphomutase, EC 5.4.2.10, 5.4.2.2
   alpha-D-glucosamine 1-phosphate(1-) <=> 2-ammonio-2-deoxy-D-glucopyranose 6-phosphate(1-)  (intracellular)
   Genes: SW2_8301 or MetaCyc_GJU4_868_MONOMER

11. L-glutamine:D-fructose-6-phosphate isomerase (deaminating), EC 2.6.1.16
   L-glutamine zwitterion + beta-D-fructofuranose 6-phosphate(2-) <=> 2-ammonio-2-deoxy-D-glucopyranose 6-phosphate(1-) + L-glutamate  (intracellular)
   Genes: SW2_8311 or MetaCyc_GJU4_869_MONOMER

12. D-glucosamine-6-phosphate aminohydrolase (ketol isomerizing), EC 3.5.99.6
   H2O + 2-ammonio-2-deoxy-D-glucopyranose 6-phosphate(1-) <=> NH4(+) + beta-D-fructofuranose 6-phosphate(2-)  (intracellular)
   Genes: SW2_8311

Genes: SW2_3831, MetaCyc_GJU4_399_MONOMER, SW2_2971, SW2_4981, MetaCyc_GJU4_519_MONOMER, SW2_7271, MetaCyc_GJU4_756_MONOMER, SW2_8301, MetaCyc_GJU4_868_MONOMER, SW2_8311, MetaCyc_GJU4_869_MONOMER, SW2_4641, MetaCyc_GJU4_482_MONOMER, SW2_8461, MetaCyc_GJU4_885_MONOMER, MetaCyc_GJU4_309_MONOMER, MetaCyc_GJU4_662_MONOMER